Gut microbiome atlas model msp_1003: Valine, leucine and isoleucine biosynthesis
Organism: [Eubacterium] sp. CAG:841 (metagenomic species pangenome msp_1003)
8 reactions.
The model file names no subsystems; reactions are grouped by the subsystem or pathway that their identifiers have in BiGG, VMH, KEGG or MetaCyc, so a group may be only a fragment of its pathway.

- NADH + CO2 + 2-Oxobutyrate <=> NAD + D-erythro-3-Methylmalate in the cytosol. rxn00735 (EC 1.1.1.85), no gene assigned.
- H2O + Citraconate <=> D-erythro-3-Methylmalate in the cytosol. rxn02751, no gene assigned.
- Pyruvate + L-Valine <=> L-Alanine + 3-Methyl-2-oxobutanoate in the cytosol. L-Valine:pyruvate aminotransferase (EC 2.6.1.66), no gene assigned.
- H2O + Acetyl-CoA + 3-Methyl-2-oxobutanoate => CoA + H+ + 2-Isopropylmalate in the cytosol. 3-Carboxy-3-hydroxy-4-methylpentanoate 3-methyl-2-oxobutanoate-lyase (EC 2.3.3.13, 4.1.3.12), no gene assigned.
- 2-Isopropylmalate <=> H2O + 2-Isopropylmaleate in the cytosol. 2-Isopropylmalate hydro-lyase (EC 4.2.1.33), no gene assigned.
- 3-Isopropylmalate <=> H2O + 2-Isopropylmaleate in the cytosol. 3-Isopropylmalate hydro-lyase (EC 4.2.1.33), no gene assigned.
- D-Citramalate <=> H2O + Citraconate in the cytosol. (R)-2-Methylmalate hydro-lyase (EC 4.2.1.35), no gene assigned.
- NAD + 3-Isopropylmalate <=> NADH + H+ + 2-isopropyl-3-oxosuccinate in the cytosol. 3-Isopropylmalate:NAD+ oxidoreductase (EC 1.1.1.85), no gene assigned.